Phenylpropanoid biosynthesis in Enterococcus avium
Subsystem of 33945.8 (emmamglass/ProbioticsAndWomensHealth), a genome-scale metabolic model of Enterococcus avium. It holds 4 reactions and 5 genes.
The model file names no subsystems; reactions are grouped by the subsystem or pathway that their identifiers have in BiGG, VMH, KEGG or MetaCyc, so a group may be only a fragment of its pathway.
The model names genes by KEGG entries, such as fnu:FN0314. These are probably homologs, not this organism's own genes.

1. S-Adenosyl-L-Methionine:Caffeoyl-Coa 3-O-Methyltransferase, EC 2.1.1.104
   5-Hydroxyferuloyl-CoA + S-Adenosyl-L-methionine <-> Sinapoyl-CoA + S-Adenosyl-homocysteine + H+  (cytosol)
   Genes: fnu:FN0314

2. Beta-D-Glucosyl-2-Coumarinate Glucohydrolase, EC 3.2.1.21
   beta-D-Glucosyl-2-coumarinate + H2O <-> 2-Coumarinate + beta-D-Glucose  (cytosol)
   Genes: noa:BKM31_32915 or eav:EH197_09420 or mfol:DXT68_14260

3. phenylacrylic acid decarboxylase, EC 4.1.1.-
   4-Coumarate + H+ -> 4-Vinylphenol + CO2  (cytosol)
   Genes: tfr:BR63_07750

4. rxn02415, EC 4.1.1.-
   Caffeate + H+ -> 3,4-Dihydroxystyrene + CO2  (cytosol)
   Genes: tfr:BR63_07750

Genes: fnu:FN0314, noa:BKM31_32915, eav:EH197_09420, mfol:DXT68_14260, tfr:BR63_07750